SRR22360830_bin.16 (ParkinsonLab/Chicken_microbiome): starch biosynthesis
Organism: an organism or community that the file does not name
5 reactions and 3 genes.

1. 1,4-alpha-glucan branching enzyme (glycogen -> bglycogen) (rxn08605_c0), EC 2.4.1.18
   branching glycogen => Glycogen  (cytosol)
   Genes: k141_10627_1559_3334

2. 1,4-alpha-glucan branching enzyme (rxn09399_c0), EC 2.4.1.18
   Amylose <=> Glycogen  (cytosol)
   Genes: k141_10627_1559_3334

3. rxn90051_c0, EC 2.4.1.21
   H2O + 4 ATP + 4 Glucose-1-phosphate => 4 PPi + 4 ADP + glycogen(n-1)  (cytosol)
   Genes: k141_10762_1624_191

4. glycogen synthase (ADPGlc) (rxn08615_c0), EC 2.4.1.21
   ADPglucose + glycogen(n-1) => ADP + Glycogen  (cytosol)
   Genes: k141_10762_1624_191

5. debranching enzyme, glycogen α-1,6-glucanohydrolase (rxn90123_c0), EC 3.2.1.68
   H2O + Glycogen => Maltose + Amylotriose  (extracellular space)
   Genes: k141_25139_744_2699